# Selenocompound metabolism - Wolbachia endosymbiont of Diaphorina citri
KEGG pathway wenc00450
Organism: Wolbachia endosymbiont of Diaphorina citri (Prokaryotes > Bacteria > Alphaproteobacteria > Wolbachia)
Projected from a reference pathway through KEGG orthologs, so not all of it need apply to this organism.
Only part of this genome's gene assignments is listed here.
Class: Metabolism > Metabolism of other amino acids

[Reactions]
* L-Selenocystathionine => Selenohomocysteine. L-Selenocystathionine + H2O <=> Selenohomocysteine + Ammonia + Pyruvate (R04941, EC 4.4.1.13). Catalysed by cysteine-S-conjugate beta-lyase: metC (FK497_00315).
